One subsystem of AGORA2 Streptococcus agalactiae STIR CD 01, a genome-scale metabolic model of Streptococcus agalactiae STIR CD 01, version 2.01: 5 reactions and 4 genes.

reaction | equation | compartment | EC | gene rule | PMID
Lysine biosynthesis AAA pathway 2/AcetylCoA to Lysine | N2-Acetyl-L-aminoadipyl-delta-phosphate + NADPH => N2-Acetyl-L-aminoadipate semialdehyde + NADP+ + phosphate | cytosol | - | WP_000542450.1 or SAG0120_RS0108615 | -
N2-(D-1-carboxylethyl)-L-lysine:NADP+ oxidoreductase (L-lysine-forming) | H2O + Lysopine + NADP+ <=> H+ + L-lysine + NADPH + Pyruvate | cytosol | - | SAG0120_RS0102020 or WP_001865901.1 | -
dihydrodipicolinate synthase | L-Aspartate 4-semialdehyde + Pyruvate => 2,3-Dihydrodipicolinate + 2 H2O + H+ | cytosol | 4.3.3.7 | - | -
dihydrodipicolinate reductase (NADPH) | 2,3-Dihydrodipicolinate + H+ + NADPH => NADP+ + 2,3,4,5-Tetrahydrodipicolinate | cytosol | 1.3.1.26 | - | -
2,3,4,5-Tetrahydrodipicolinate conversion to L-2-Amino-6-oxopimelate (spontaneous) | H2O + H+ + 2,3,4,5-Tetrahydrodipicolinate => L-2-Amino-6-oxopimelate | cytosol | - | - | -

Genes: WP_000542450.1, SAG0120_RS0108615, SAG0120_RS0102020, WP_001865901.1

Subsystem: Lysine metabolism